Model Exported from COBRA Toolbox (emilpaulitz/PCM): Propanoate metabolism
Organism: an organism or community that the file does not name
8 reactions and 14 genes.

- Nicotinamide adenine dinucleotide + Enzyme N6-(dihydrolipoyl)lysine ⇌ Nicotinamide adenine dinucleotide - reduced + H+, proton + Enzyme N6-(lipoyl)lysine in the chloroplast. enzyme N6-(dihydrolipoyl)lysine:NAD+ oxidoreductase (EC 1.8.1.4), encoded by lcl_VAHF01000013.1_prot_TXG46982.1_243 and lcl_VAHF01000001.1_prot_TXG71536.1_115 and At2g35370 and lcl_VAHF01000005.1_prot_TXG61198.1_486.
- Coenzyme A + 2 H+, proton + Propionyladenylate ⇌ Adenosine 5-monophosphate + Propanoyl-CoA in the chloroplast. Propionyladenylate:CoA propionyltransferase (EC 6.2.1.1), encoded by lcl_VAHF01000009.1_prot_TXG54993.1_1480.
- Adenosine 5-triphosphate + 2 H+, proton + Propanoate ⇌ Diphosphate, Pyrophosphate + Propionyladenylate in the chloroplast. ATP:propanoate adenylyltransferase (EC 6.2.1.1), encoded by lcl_VAHF01000009.1_prot_TXG54993.1_1480.
- Nicotinamide adenine dinucleotide phosphate - reduced + H+, proton + Methylglyoxal → Nicotinamide adenine dinucleotide phosphate + Hydroxyacetone in the chloroplast. aldose reductase (methylglyoxal) (EC 1.1.1.-), encoded by lcl_VAHF01000005.1_prot_TXG61457.1_745 or lcl_VAHF01000005.1_prot_TXG61979.1_1267 or lcl_VAHF01000009.1_prot_TXG55051.1_1538 or lcl_VAHF01000013.1_prot_TXG47565.1_826. Imported from aragem model, gpr from Uniprot
- Nicotinamide adenine dinucleotide + 3-Hydroxypropanoate ⇌ Nicotinamide adenine dinucleotide - reduced + H+, proton + 3-Oxopropanoate in the chloroplast. 3-hydroxypropanoate:NAD+ oxidoreductase (EC 1.1.1.59), no gene assigned. Evidence and GPR from Uniprot or BRENDA
- H+, proton + [FA0705] CoA 3:1;O2 [Malonyl-Coenzyme A] → CO2, carbon dioxide + [FA0705] CoA 2:0 [Acetyl coenzyme A] in the chloroplast. malonyl-CoA carboxy-lyase (acetyl-CoA-forming) (EC 4.1.1.9), encoded by Potri.004G005500 or Potri.011G010400. Evidence and GPR from Uniprot or BRENDA
- (2S,3R)-3-Hydroxybutane-1,2,3-tricarboxylate → H2O, water + (Z)-But-2-ene-1,2,3-tricarboxylate in the chloroplast. (2S,3R)-3-hydroxybutane-1,2,3-tricarboxylate hydro-lyase (EC 4.2.1.99), encoded by lcl_VAHF01000003.1_prot_TXG67600.1_2519 or lcl_VAHF01000006.1_prot_TXG59858.1_644. Evidence and GPR from Uniprot or BRENDA
- (R)-Methylmalonyl-CoA → (S)-Methylmalonyl-CoA in the chloroplast. methylmalonyl-CoA epimerase (EC 5.1.99.1), encoded by Potri.018G056200. Evidence and GPR from Uniprot or BRENDA

Genes: lcl_VAHF01000009.1_prot_TXG54993.1_1480, lcl_VAHF01000013.1_prot_TXG46982.1_243, lcl_VAHF01000001.1_prot_TXG71536.1_115, At2g35370, lcl_VAHF01000005.1_prot_TXG61198.1_486, lcl_VAHF01000005.1_prot_TXG61457.1_745, lcl_VAHF01000005.1_prot_TXG61979.1_1267, lcl_VAHF01000009.1_prot_TXG55051.1_1538, lcl_VAHF01000013.1_prot_TXG47565.1_826, lcl_VAHF01000003.1_prot_TXG67600.1_2519, lcl_VAHF01000006.1_prot_TXG59858.1_644, Potri.018G056200, Potri.004G005500, Potri.011G010400